SRR9205966.asm1 (Gibbons-Lab/2021_microbiome_course_data): Secondary transporters
Organism: an organism or community that the file does not name
3 reactions and 3 genes.
The model file names no subsystems; reactions are grouped by the subsystem or pathway that their identifiers have in BiGG, VMH, KEGG or MetaCyc, so a group may be only a fragment of its pathway.

1. CAt6
   Calcium [cytosol] + Sodium [extracellular space] ⇌ Calcium [extracellular space] + Sodium [cytosol]
   Genes: k141_1_25

2. GALt2_3
   Beta D-Galactose [extracellular space] + H+ [extracellular space] → Beta D-Galactose [cytosol] + H+ [cytosol]

3. NAt6
   H+ [extracellular space] + Sodium [extracellular space] → H+ [cytosol] + Sodium [cytosol]
   Genes: k141_49_26 or k141_51_14

Genes: k141_1_25, k141_49_26, k141_51_14